One subsystem of L_lactis_3A (DriesClose/Validation-PaRMMoSaHN), a genome-scale metabolic model of an organism or community that the file does not name: 14 reactions and 1 gene.

- H2O + Lactose-6-phosphate => Phosphate + LACT in the cytosol. glycosyl hydrolase family 35 protein (EC 3.2.1.23), encoded by EABAIN_11015.
- H2O + LACT => D-Glucose + Galactose in the cytosol. Lactose galactohydrolase (EC 3.2.1.23), encoded by EABAIN_11015.
- H2O + LACT => Galactose + ALPHA-D-GLUCOSE in the cytosol. Lactose galactohydrolase (EC 3.2.1.23), encoded by EABAIN_11015.
- H2O + LacCer => beta D-Galactose + Glucocerebroside in the cytosol. beta-D-Galactosyl-1,4-beta-D-glucosylceramide galactohydrolase (EC 3.2.1.23), encoded by EABAIN_11015.
- H2O + 3-Ketolactose => beta-D-Glucose + 3-Keto-beta-D-galactose in the cytosol. 3-Ketolactose galactohydrolase (EC 3.2.1.23), encoded by EABAIN_11015.
- H2O + GA1 => Galactose + GA2 in the cytosol. Gal-beta1->3GalNAc-beta1->4Gal-beta1->4Glc-beta1->1'Cer galactohydrolase (EC 3.2.1.23), encoded by EABAIN_11015.
- H2O + GM1 <=> Galactose + GM2 in the cytosol. glycosyl hydrolase family 35 protein (EC 3.2.1.23), encoded by EABAIN_11015.
- H2O + LacCer => Galactose + Glucocerebroside in the cytosol. beta-D-Galactosyl-1,4-beta-D-glucosylceramide galactohydrolase (EC 3.2.1.23), encoded by EABAIN_11015.
- H2O + GM1 => Galactose + GM2 in the cytosol. D-Galactosyl-N-acetyl-D-galactosaminyl-(N-acetylneuraminyl)-D- galactosyl-D-glucosylceramide galactohydrolase (EC 3.2.1.23), encoded by EABAIN_11015.
- H2O + LacCer => Glucocerebroside + alpha-D-Galactose in the cytosol. R06099 (EC 3.2.1.23), encoded by EABAIN_11015.
- H2O + GM1 => beta D-Galactose + GM2 in the cytosol. D-Galactosyl-N-acetyl-D-galactosaminyl-(N-acetylneuraminyl)-D- galactosyl-D-glucosylceramide galactohydrolase (EC 3.2.1.23), encoded by EABAIN_11015.
- H2O + GM1 => GM2 + alpha-D-Galactose in the cytosol. D-Galactosyl-N-acetyl-D-galactosaminyl-(N-acetylneuraminyl)-D- galactosyl-D-glucosylceramide galactohydrolase (EC 3.2.1.23), encoded by EABAIN_11015.
- H2O + GA1 => beta D-Galactose + GA2 in the cytosol. Gal-beta1->3GalNAc-beta1->4Gal-beta1->4Glc-beta1->1'Cer galactohydrolase (EC 3.2.1.23), encoded by EABAIN_11015.
- H2O + GA1 => GA2 + alpha-D-Galactose in the cytosol. Gal-beta1->3GalNAc-beta1->4Gal-beta1->4Glc-beta1->1'Cer galactohydrolase (EC 3.2.1.23), encoded by EABAIN_11015.

Subsystem: xyloglucan degradation II (exoglucanase)